One subsystem of 2702.336 (emmamglass/bacterialvaginosis_interactions), a genome-scale metabolic model of Gardnerella vaginalis: 4 reactions and 11 genes.
The model file names no subsystems; reactions are grouped by the subsystem or pathway that their identifiers have in BiGG, VMH, KEGG or MetaCyc, so a group may be only a fragment of its pathway.
The model names genes by KEGG entries, such as pmob:HG718_01310. These are probably homologs, not this organism's own genes.

1. ATP:selenate adenylyltransferase, EC 2.7.7.4
   Selenate + ATP <=> PPi + Adenylylselenate  (cytosol)
   Genes: pmob:HG718_01310 or gak:X907_0578 or abq:ABAZ39_06030 or rpe:RPE_1761 or azt:TSH58p_03810

2. 5-methyltetrahydropteroyltri-L-glutamate:L-selenohomocysteine Se-methyltransferase, EC 2.1.1.13, 2.1.1.14
   Selenohomocysteine + 5-Methyltetrahydropteroyltri-L-glutamate <=> Selenomethionine + Tetrahydropteroyltri-L-glutamate  (cytosol)
   Genes: gva:HMPREF0424_0934 or daa:AKL17_2636

3. Hydrogen selenide:NADP+ oxidoreductase, EC 1.8.1.-, 1.8.1.9
   Selenite + 3 NADPH + 4 H+ <=> 3 H2O + 3 NADP + Selenide  (cytosol)
   Genes: ffa:FFWV33_10370 or sfu:Sfum_3874 or gva:HMPREF0424_0054 or myv:G155_14230

4. methaneselenol:NADP+ oxidoreductase, EC 1.8.1.9
   Methylselenic acid + 2 NADPH + 3 H+ <=> Methaneselenol + 2 H2O + 2 NADP  (cytosol)
   Genes: ffa:FFWV33_10370 or sfu:Sfum_3874 or gva:HMPREF0424_0054 or myv:G155_14230

Genes: pmob:HG718_01310, gak:X907_0578, abq:ABAZ39_06030, rpe:RPE_1761, azt:TSH58p_03810, gva:HMPREF0424_0934, daa:AKL17_2636, ffa:FFWV33_10370, sfu:Sfum_3874, gva:HMPREF0424_0054, myv:G155_14230

Subsystem: Selenocompound metabolism